Pentose phosphate pathway in Cetobacterium somerae ATCC BAA 474
Subsystem of EMBL GEMs Cetobacterium somerae ATCC BAA 474, a genome-scale metabolic model of Cetobacterium somerae ATCC BAA 474. It holds 11 reactions and 10 genes.
The model file names no subsystems; reactions are grouped by the subsystem or pathway that their identifiers have in BiGG, VMH, KEGG or MetaCyc, so a group may be only a fragment of its pathway.

1. 2-dehydro-3-deoxy-phosphogluconate aldolase, EC 4.1.2.55
   2-Dehydro-3-deoxy-D-gluconate 6-phosphate -> Glyceraldehyde 3-phosphate + Pyruvate  (cytosol)
   Genes: WP_040406364.1

2. Transaldolase, EC 2.2.1.2
   Glyceraldehyde 3-phosphate + Sedoheptulose 7-phosphate <-> D-Erythrose 4-phosphate + D-Fructose 6-phosphate  (cytosol)
   Genes: WP_023050458.1

3. Sedoheptulose 1,7-bisphosphate D-glyceraldehyde-3-phosphate-lyase, EC 4.1.2.13
   Sedoheptulose 1,7-bisphosphate <-> Dihydroxyacetone phosphate + D-Erythrose 4-phosphate  (cytosol)
   Genes: WP_023049983.1

4. Transketolase, EC 2.2.1.1
   D-Erythrose 4-phosphate + D-Xylulose 5-phosphate <-> D-Fructose 6-phosphate + Glyceraldehyde 3-phosphate  (cytosol)
   Genes: WP_023051227.1 and WP_040407586.1

5. Transketolase, EC 2.2.1.1
   Alpha-D-Ribose 5-phosphate + D-Xylulose 5-phosphate <-> Glyceraldehyde 3-phosphate + Sedoheptulose 7-phosphate  (cytosol)
   Genes: WP_023051227.1 and WP_040407586.1

6. Phosphofructokinase (s7p), EC 2.7.1.11
   ATP + Sedoheptulose 7-phosphate -> ADP + H+ + Sedoheptulose 1,7-bisphosphate  (cytosol)
   Genes: pfkA

7. Glucose 6-phosphate dehydrogenase, EC 1.1.1.49
   D-Glucose 6-phosphate + NADP+ <-> 6-phospho-D-glucono-1,5-lactone + H+ + NADPH  (cytosol)

8. 6-phosphogluconolactonase, EC 3.1.1.31
   6-phospho-D-glucono-1,5-lactone + H2O -> 6-Phospho-D-gluconate + H+  (cytosol)
   Genes: WP_023052369.1

9. Glucose 6 phosphate isomerase, EC 5.3.1.9
   D-Glucose 6-phosphate <-> Beta D glucose 6 phosphate  (cytosol)
   Genes: WP_023050513.1

10. Ribose-5-phosphate isomerase, EC 5.3.1.6
   Alpha-D-Ribose 5-phosphate <-> D-Ribulose 5-phosphate  (cytosol)
   Genes: rpiB

11. Ribulose 5-phosphate 3-epimerase, EC 5.1.3.1
   D-Ribulose 5-phosphate <-> D-Xylulose 5-phosphate  (cytosol)
   Genes: WP_023049837.1

Genes: WP_040406364.1, WP_023049983.1, WP_023050513.1, pfkA, WP_023052369.1, WP_023049837.1, rpiB, WP_023050458.1, WP_023051227.1, WP_040407586.1